Terpenoid backbone biosynthesis in Staphylococcus aureus subsp aureus NN50
Subsystem of AGORA2 Staphylococcus aureus subsp aureus NN50, a genome-scale metabolic model of Staphylococcus aureus subsp aureus NN50, version 2.01. It holds 7 reactions and 5 genes.

1. geranylgeranyltranstransferase, EC 2.5.1.81
   2-trans,6-trans,10-trans-geranylgeranyl diphosphate(3-) + Isopentenyl diphosphate => all-trans-Pentaprenyl diphosphate + Diphosphate  (cytosol)
   Genes: NN50_RS08860 or NN50_RS08870
   MetaNetX MNXR71442

2. trans-pentaprenyltranstransferase, EC 2.5.1.90
   Isopentenyl diphosphate + all-trans-Pentaprenyl diphosphate => all-trans-Hexaprenyl diphosphate + Diphosphate  (cytosol)
   Genes: NN50_RS08860 or NN50_RS08870
   MetaNetX MNXR74519

3. trans-hexaprenyltranstransferase, EC 2.5.1.30
   all-trans-Hexaprenyl diphosphate + Isopentenyl diphosphate => all-trans-Heptaprenyl diphosphate + Diphosphate  (cytosol)
   Genes: NN50_RS08860 and NN50_RS08870
   MetaNetX MNXR69238

4. all-trans-Heptaprenyltransferase, EC 2.5.1.90
   all-trans-Heptaprenyl diphosphate + Isopentenyl diphosphate => all-trans-Octaprenyl diphosphate + Diphosphate  (cytosol)
   MetaNetX MNXR74518

5. 2-C-methyl-D-erythritol 4-phosphate cytidylyltransferase, EC 2.7.7.60
   2-C-methyl-D-erythritol 4-phosphate + CTP + H+ => 4-(cytidine 5-diphospho)-2-C-methyl-D-erythritol + Diphosphate  (cytosol)
   Genes: NN50_RS05630 or NN50_RS05650
   MetaNetX MNXR69431

6. 4-(cytidine 5-diphospho)-2-C-methyl-D-erythritol kinase, EC 2.7.1.148
   4-(cytidine 5-diphospho)-2-C-methyl-D-erythritol + ATP => 2-phospho-4-(cytidine 5-diphospho)-2-C-methyl-D-erythritol + ADP + H+  (cytosol)
   Genes: NN50_RS14700
   MetaNetX MNXR1102

7. prenyl transferase, EC 2.5.1.30
   Farnesyl diphosphate + 4 Isopentenyl diphosphate => all-trans-Heptaprenyl diphosphate + 4 Diphosphate  (cytosol)

Genes: NN50_RS14700, NN50_RS08860, NN50_RS08870, NN50_RS05630, NN50_RS05650